Cardiolipin Biosynthesis CL(18:0/16:0/16:1(9Z)/18:0) (SMP0078129, PW079145)

Organism: Bos taurus
Category: Metabolic

Description:
Cardiolipin (CL) is an important component of the inner mitochondrial membrane where it constitutes about 20% of the total lipid composition. It is essential for the optimal function of numerous enzymes that are involved in mitochondrial energy metabolism. (Wikipedia) Cardiolipin biosynthesis occurs mainly in the mitochondria, but there also exists an alternative synthesis route for CDP-diacylglycerol that takes place in the endoplasmic reticulum. This second route may supplement this pathway. All membrane-localized enzymes are coloured dark green in the image. First, dihydroxyacetone phosphate (or glycerone phosphate) from glycolysis is used by the cytosolic enzyme glycerol-3-phosphate dehydrogenase [NAD(+)] to synthesize sn-glycerol 3-phosphate. Second, the mitochondrial outer membrane enzyme glycerol-3-phosphate acyltransferase esterifies an acyl-group to the sn-1 position of sn-glycerol 3-phosphate to form 1-acyl-sn-glycerol 3-phosphate (lysophosphatidic acid or LPA). Third, the enzyme 1-acyl-sn-glycerol-3-phosphate acyltransferase converts LPA into phosphatidic acid (PA or 1,2-diacyl-sn-glycerol 3-phosphate) by esterifying an acyl-group to the sn-2 position of the glycerol backbone. PA is then transferred to the inner mitochondrial membrane to continue cardiolipin synthesis. Fourth, magnesium-dependent phosphatidate cytidylyltransferase catalyzes the conversion of PA into CDP-diacylglycerol. Fifth, CDP-diacylglycerol--glycerol-3-phosphate 3-phosphatidyltransferase synthesizes phosphatidylglycerophosphate (PGP). Sixth, phosphatidylglycerophosphatase and protein-tyrosine phosphatase dephosphorylates PGP to form phosphatidylglycerol (PG). Last, cardiolipin synthase catalyzes the synthesis of cardiolipin by transferring a phosphatidyl group from a second CDP-diacylglycerol to PG. It requires a divalent metal cation cofactor.

Reactions:
1. NADH + Dihydroxyacetone phosphate + Hydrogen Ion => NAD + Glycerol 3-phosphate; catalysed by Glycerol-3-phosphate dehydrogenase [NAD(+)], cytoplasmic (GPD1)
2. Stearoyl-CoA + Glycerol 3-phosphate => Coenzyme A + LPA(18:0/0:0); catalysed by Dihydroxyacetone phosphate acyltransferase (GNPAT)
3. LPA(18:0/0:0) + Palmityl-CoA => Coenzyme A + PA(18:0/16:0); catalysed by 1-acyl-sn-glycerol-3-phosphate acyltransferase delta (AGPAT4)
4. Transport: PA(18:0/16:0) [Mitochondrial Outer Membrane] => PA(18:0/16:0) [Mitochondrial Inner Membrane]
5. Cytidine triphosphate + PA(18:0/16:0) => Pyrophosphate + CDP-DG(18:0/16:0); catalysed by Phosphatidate cytidylyltransferase 2 (CDS2); EC 2.7.7.41
6. CDP-DG(18:0/16:0) + Glycerol 3-phosphate => Cytidine monophosphate + PGP(18:0/16:0); catalysed by CDP-diacylglycerol--glycerol-3-phosphate 3-phosphatidyltransferase, mitochondrial (PGS1); EC 2.7.8.5
7. Water + PGP(18:0/16:0) => PG(18:0/16:0) + Phosphate; catalysed by Protein tyrosine phosphatase, mitochondrial 1 (PTPMT1)
8. PG(18:0/16:0) + CDP-DG(16:1(9Z)/18:0) => Cytidine monophosphate + CL(18:0/16:0/16:1(9Z)/18:0); catalysed by CRLS1 protein (CRLS1)

Linked pathways:
Glycolysis via Dihydroxyacetone phosphate

Proteins:
Glycerol-3-phosphate dehydrogenase [NAD(+)], cytoplasmic (GPD1, Q5EA88); Phosphatidate cytidylyltransferase 2 (CDS2, A0JNC1); Dihydroxyacetone phosphate acyltransferase (GNPAT, A4IF87); CDP-diacylglycerol--glycerol-3-phosphate 3-phosphatidyltransferase, mitochondrial (PGS1, Q2KJ28); CRLS1 protein (CRLS1, A5PJS7); Protein tyrosine phosphatase, mitochondrial 1 (PTPMT1, Q2NKZ7); 1-acyl-sn-glycerol-3-phosphate acyltransferase delta (AGPAT4, Q5E9R2)

Metabolites:
CDP-DG(16:1(9Z)/18:0); CDP-DG(18:0/16:0); CL(18:0/16:0/16:1(9Z)/18:0); Coenzyme A; Cytidine monophosphate; Cytidine triphosphate; Dihydroxyacetone phosphate; Glycerol 3-phosphate; Hydrogen Ion; LPA(18:0/0:0); NAD; NADH; PA(18:0/16:0); PG(18:0/16:0); PGP(18:0/16:0); Palmityl-CoA; Phosphate; Pyrophosphate; Stearoyl-CoA; Water